Propanoate metabolism in an organism or community that the file does not name
Subsystem of Bacteroides_52 (cgj-tang/MAMBO_MCMC_run), a genome-scale metabolic model of an organism or community that the file does not name. It holds 6 reactions and 9 genes.
The model file names no subsystems; reactions are grouped by the subsystem or pathway that their identifiers have in BiGG, VMH, KEGG or MetaCyc, so a group may be only a fragment of its pathway.

reaction | equation | compartment | EC | gene rule | PMID
Glycerone-phosphate phospho-lyase | Glycerone-phosphate → Phosphate + H+ + 2-Oxopropanal | cytosol_0 | 4.2.3.3 | kb|g.3043.peg.911 | -
(S)-2-Methyl-3-oxopropanoyl-CoA carboxy-lyase | H+ + D-methylmalonyl-CoA → CO2 + Propionyl-CoA | cytosol_0 | 4.1.1.41, 4.1.1.94, 7.2.4.3 | (kb|g.3043.peg.3994) or (kb|g.3043.peg.3623) | -
acetyl-CoA:phosphate acetyltransferase | Phosphate + H+ + Propionyl-CoA ⇌ CoA + Propionyl phosphate | cytosol_0 | 2.3.1.-, 2.3.1.222, 2.3.1.8 | kb|g.3043.peg.3260 | -
ATP:acetate phosphotransferase | ATP + H+ + Propionate ⇌ ADP + Propionyl phosphate | cytosol_0 | 2.7.2.1, 2.7.2.15 | kb|g.3043.peg.3099 | -
Acetyl-CoA:formate C-acetyltransferase | CoA + 2-Oxobutyrate ⇌ Formate + Propionyl-CoA | cytosol_0 | 2.3.1.-, 2.3.1.54 | (kb|g.3043.peg.2659) or (kb|g.3043.peg.1070) | -
Propane-1,2-diol:NAD+ oxidoreductase | NAD + 1,2-Propanediol ⇌ NADH + H+ + L-Lactaldehyde | cytosol_0 | 1.1.1.77 | (kb|g.3043.peg.2294) or (kb|g.3043.peg.1959) | -

Genes: kb|g.3043.peg.911, kb|g.3043.peg.3260, kb|g.3043.peg.3994, kb|g.3043.peg.3623, kb|g.3043.peg.2659, kb|g.3043.peg.1070, kb|g.3043.peg.3099, kb|g.3043.peg.2294, kb|g.3043.peg.1959